One subsystem of Lactobacillus plantarum strain CAUH2 (Tjmoutinho/Lactobacillus), a genome-scale metabolic model of Lactiplantibacillus plantarum: 11 reactions and 7 genes.
The model file names no subsystems; reactions are grouped by the subsystem or pathway that their identifiers have in BiGG, VMH, KEGG or MetaCyc, so a group may be only a fragment of its pathway.

reaction | equation | compartment | EC | gene rule | PMID
ATP:pantothenate 4'-phosphotransferase | ATP + PAN <=> ADP + H+ + 4-phosphopantothenate | cytosol | 2.7.1.33 | 1590_._195_._peg_._809 or 1590_._195_._peg_._809 | -
(R)-4'-Phosphopantothenate:L-cysteine ligase | CTP + L-Cysteine + 4-phosphopantothenate => PPi + CMP + 2 H+ + (R)-4'-Phosphopantothenoyl-L-cysteine | cytosol | 6.3.2.5 | 1590_._195_._peg_._1403 | -
ATP:pantothenate 4'-phosphotransferase | ATP + N-Pantothenoylcysteine <=> ADP + H+ + (R)-4'-Phosphopantothenoyl-L-cysteine | cytosol | 2.7.1.33 | 1590_._195_._peg_._809 | -
N-[(R)-4'-Phosphopantothenoyl]-L-cysteine carboxy-lyase | H+ + (R)-4'-Phosphopantothenoyl-L-cysteine => CO2 + Phosphopantetheine | cytosol | 4.1.1.36 | 1590_._195_._peg_._1403 and 1590_._195_._peg_._1403 | -
ATP:pantetheine-4'-phosphate adenylyltransferase | ATP + Phosphopantetheine <=> PPi + Dephospho-CoA | cytosol | 2.7.7.3 | 1590_._195_._peg_._1842 | -
ATP:dephospho-CoA 3'-phosphotransferase | ATP + Dephospho-CoA => ADP + CoA + H+ | cytosol | 2.7.1.24 | 1590_._195_._peg_._1311 | -
ATP:pantothenate 4'-phosphotransferase | ATP + Pantetheine <=> ADP + H+ + Phosphopantetheine | cytosol | 2.7.1.33, 2.7.1.34 | 1590_._195_._peg_._809 | -
(R)-4'-Phosphopantothenate:L-cysteine ligase | ATP + L-Cysteine + 4-phosphopantothenate => PPi + AMP + 2 H+ + (R)-4'-Phosphopantothenoyl-L-cysteine | cytosol | 6.3.2.5, 6.3.2.51 | 1590_._195_._peg_._1403 | -
(R)-Pantoate:NADP+ 2-oxidoreductase | NADP + Pantoate <=> NADPH + H+ + 2-Dehydropantoate | cytosol | 1.1.1.169 | (1590_._195_._peg_._2189 or 1590_._195_._peg_._2399) or (1590_._195_._peg_._2189 or 1590_._195_._peg_._2399) | -
5,10-Methylenetetrahydrofolate:3-methyl-2-oxobutanoate hydroxymethyltransferase | H2O + 3-Methyl-2-oxobutanoate + 5-10-Methylenetetrahydrofolate <=> Tetrahydrofolate + 2-Dehydropantoate | cytosol | 2.1.2.11 | 1590_._195_._peg_._2337 | -
CoA:apo-[acyl-carrier-protein] pantetheinephosphotransferase | CoA + apo-ACP => Adenosine 3-5-bisphosphate + ACP | cytosol | 2.7.8.-, 2.7.8.7 | - | -

Genes: 1590_._195_._peg_._1403, 1590_._195_._peg_._1311, 1590_._195_._peg_._1842, 1590_._195_._peg_._809, 1590_._195_._peg_._2189, 1590_._195_._peg_._2399, 1590_._195_._peg_._2337

Subsystem: Pantothenate and CoA biosynthesis